One subsystem of GCF_001718695.1 (allons42/eBiota), a genome-scale metabolic model of an organism or community that the file does not name: 11 reactions and 7 genes.
The model file names no subsystems; reactions are grouped by the subsystem or pathway that their identifiers have in BiGG, VMH, KEGG or MetaCyc, so a group may be only a fragment of its pathway.

1. Aldehyde dehydrogenase  propanal  NAD
   H2O + Nicotinamide adenine dinucleotide + Propanal => 2 H+ + Nicotinamide adenine dinucleotide - reduced + Propionate (n-C3:0)  (cytosol)
   Genes: WP_069239638.1

2. Aldehyde dehydrogenase  aminoacetaldehyde  NAD
   H2O + Nicotinamide adenine dinucleotide + Aminoacetaldehyde => Glycine + H+ + Nicotinamide adenine dinucleotide - reduced  (cytosol)
   Genes: WP_069239638.1

3. Aldehyde dehydrogenase  hexanal  NAD, EC 1.2.1.3, 1.2.1.36, 1.2.1.48
   H2O + Nicotinamide adenine dinucleotide + Hexanal => 2 H+ + Hexanoate (n-C6:0) + Nicotinamide adenine dinucleotide - reduced  (cytosol)
   Genes: WP_069239638.1

4. FORAMD, EC 3.5.1.49
   H2O + Formamide => Formate + Ammonium  (cytosol)
   Genes: WP_060231238.1

5. Galactarate dehydratase, EC 4.2.1.42
   D Galactarate => H2O + 5 Dehydro 4 deoxy D glucarate  (cytosol)
   Genes: WP_060236092.1

6. 5 dehydro 4 deoxyglucarate aldolase, EC 4.1.2.20
   5 Dehydro 4 deoxy D glucarate => Pyruvate + 2 Hydroxy 3 oxopropanoate  (cytosol)

7. 2 hydroxy 3 oxopropionate reductase  NAD, EC 1.1.1, 1.1.1.60
   (R)-Glycerate + Nicotinamide adenine dinucleotide <=> H+ + Nicotinamide adenine dinucleotide - reduced + 2 Hydroxy 3 oxopropanoate  (cytosol)

8. Glucarate dehydratase, EC 4.2.1.40
   D-Glucarate => H2O + 5 Dehydro 4 deoxy D glucarate  (cytosol)
   Genes: WP_060234528.1

9. Glyoxalate carboligase, EC 4.1.1.47
   2 Glyoxylate + H+ => CO2 + 2 Hydroxy 3 oxopropanoate  (cytosol)
   Genes: WP_045579613.1

10. Inositol catabolic reactions  lumped
   ATP + 2-Inosose => ADP + Dihydroxyacetone phosphate + 2 H+ + Malonate semialdehyde  (cytosol)
   Genes: WP_060004428.1 and WP_060237560.1

11. Salicin 6 phosphate glucohydrolase, EC 3.2.1.86
   H2O + Salicin 6-phosphate => D-Glucose 6-phosphate + 2 Hydroxymethyl phenol  (cytosol)

Subsystem: Carbohydrates and related molecules